Lysine biosynthesis in Geobacillus thermodenitrificans (strain NG80-2)
Subsystem of Path2Models BMID000000141494, a genome-scale metabolic model of Geobacillus thermodenitrificans (strain NG80-2). It holds 20 reactions and 35 genes.
The model assigns no subsystems; reactions are grouped by the KEGG pathway of their KEGG reaction, so a group may be only a fragment of its pathway. Arrows are two-way because the pipeline did not curate directions.

- ATP + L-aspartate(1-) ⇌ 4-phosphonato-L-aspartic acid(2-) + ADP in the intracellular. ATP:L-aspartate 4-phosphotransferase (EC 2.7.2.4), encoded by GTNG_1130 or GTNG_3114 or MetaCyc_GIXT_1200_MONOMER or MetaCyc_GIXT_3210_MONOMER.
- H(+) + 4-phosphonato-L-aspartic acid(2-) + NADPH ⇌ L-aspartate 4-semialdehyde + NADP(+) + phosphate in the intracellular. L-Aspartate-4-semialdehyde:NADP+ oxidoreductase (phosphorylating) (EC 1.2.1.11), encoded by GTNG_1129 or MetaCyc_GIXT_1199_MONOMER.
- H(+) + NADH(2-) + L-aspartate 4-semialdehyde ⇌ L-homoserine zwitterion + NAD(+) in the intracellular. L-Homoserine:NAD+ oxidoreductase (EC 1.1.1.3), encoded by GTNG_2268 or GTNG_2914.
- H(+) + L-aspartate 4-semialdehyde + NADPH ⇌ L-homoserine zwitterion + NADP(+) in the intracellular. L-homoserine:NADP+ oxidoreductase (EC 1.1.1.3), encoded by GTNG_2268 or GTNG_2914 or MetaCyc_GIXT_2346_MONOMER or MetaCyc_GIXT_3009_MONOMER.
- H(+) + NADPH + (S)-2,3-dihydrodipicolinate ⇌ (S)-2,3,4,5-tetrahydrodipicolinate(2-) + NADP(+) in the intracellular. 2,3,4,5-Tetrahydrodipicolinate:NADP+ oxidoreductase (EC 1.3.1.26), encoded by GTNG_2119.
- H(+) + LysW-gamma-L-alpha-aminoadipyl 6-phosphate + NADPH ⇌ 2 H(+) + LysW-gamma-L-alpha-aminoadipate 6-semialdehyde + NADP(+) + phosphate in the intracellular. LysW-gamma-L-alpha-aminoadipate 6-semialdehyde:NADP+ 6-oxidoreductase (phosphorylating) (EC 1.2.1.-), encoded by GTNG_3388.
- H(+) + H2O + (S)-2,3,4,5-tetrahydrodipicolinate(2-) + L-glutamate ⇌ 2-oxoglutarate + (2S,6S)-2,6-diaminopimelic acid dizwitterion in the intracellular. LL-2,6-diaminoheptanedioate:2-oxoglutarate aminotransferase (EC 2.6.1.83), encoded by GTNG_0347.
- acetate + (2S,6S)-2,6-diaminopimelic acid dizwitterion ⇌ N-acetyl-LL-2,6-diaminopimelate(1-) + H2O in the intracellular. N6-Acetyl-LL-2,6-diaminoheptanedioate amidohydrolase (EC 3.5.1.47), encoded by GTNG_0912 or MetaCyc_GIXT_984_MONOMER.
- (S)-2-acetamido-6-oxopimelate(2-) + L-glutamate ⇌ N-acetyl-LL-2,6-diaminopimelate(1-) + 2-oxoglutarate in the intracellular. R04467 (EC 2.6.1.-), encoded by GTNG_0897.
- L-2-succinylamino-6-oxoheptanedioate(3-) + L-glutamate ⇌ N-(3-carboxylatopropionyl)-LL-2,6-diaminopimelate(2-) + 2-oxoglutarate in the intracellular. N-Succinyl-L-2,6-diaminoheptanedioate:2-oxoglutarate amino-transferase (EC 2.6.1.17), encoded by MetaCyc_GIXT_744_MONOMER.
- succinate(2-) + (2S,6S)-2,6-diaminopimelic acid dizwitterion ⇌ N-(3-carboxylatopropionyl)-LL-2,6-diaminopimelate(2-) + H2O in the intracellular. N-Succinyl-LL-2,6-diaminoheptanedioate amidohydrolase (EC 3.5.1.18), encoded by GTNG_0290 or GTNG_2735 or MetaCyc_GIXT_339_MONOMER.
- (2S,6S)-2,6-diaminopimelic acid dizwitterion ⇌ meso-2,6-diaminopimelic acid dizwitterion in the intracellular. LL-2,6-Diaminoheptanedioate 2-epimerase (EC 5.1.1.7), encoded by GTNG_2907 or MetaCyc_GIXT_3002_MONOMER.
- H(+) + meso-2,6-diaminopimelic acid dizwitterion ⇌ CO(2) + L-lysinium(1+) in the intracellular. meso-2,6-diaminoheptanedioate carboxy-lyase (L-lysine-forming) (EC 4.1.1.20), encoded by GTNG_2231 or MetaCyc_GIXT_2309_MONOMER.
- H(+) + UDP-N-acetylmuramoyl-L-alanyl-D-gamma-glutamyl-meso-2,6-diaminoheptanedioate(4-) + ADP + phosphate ⇌ ATP + meso-2,6-diaminopimelic acid dizwitterion + UDP-N-acetylmuramoyl-L-alanyl-D-glutamate(4-) in the intracellular. UDP-N-acetylmuramoyl-L-alanyl-D-glutamate:(L)-meso-2,6-diaminoheptanedioate gamma-ligase (ADP-forming) (EC 6.3.2.13), encoded by GTNG_0980 or MetaCyc_GIXT_1052_MONOMER.
- H(+) + NADH(2-) + (S)-2,3-dihydrodipicolinate ⇌ (S)-2,3,4,5-tetrahydrodipicolinate(2-) + NAD(+) in the intracellular. 2,3,4,5-Tetrahydrodipicolinate:NAD+ oxidoreductase (EC 1.3.1.26), encoded by GTNG_2119.
- H2O + (S)-2,3,4,5-tetrahydrodipicolinate(2-) + succinyl-CoA(5-) ⇌ CoA + L-2-succinylamino-6-oxoheptanedioate(3-) in the intracellular. Succinyl-CoA:2,3,4,5-tetrahydropyridine-2,6-dicarboxylate N-succinyltransferase (EC 2.3.1.117), encoded by GTNG_0911.
- H(+) + H2O + (S)-2,3,4,5-tetrahydrodipicolinate(2-) ⇌ (S)-2-amino-6-oxopimelate in the intracellular. R04336 (EC 3.5.99.-), no gene assigned.
- pyruvate + L-aspartate 4-semialdehyde ⇌ H(+) + H2O + (4S)-4-hydroxy-2,3,4,5-tetrahydro-(2S)-dipicolinate in the intracellular. L-aspartate-4-semialdehyde hydro-lyase [adding pyruvate and cyclizing; (2S,4S)-4-hydroxy-2,3,4,5-tetrahydrodipicolinate-forming] (EC 4.3.3.-, 4.3.3.7), encoded by GTNG_1131 or GTNG_1861 or GTNG_2990 or MetaCyc_GIXT_1201_MONOMER or MetaCyc_GIXT_3085_MONOMER.
- H(+) + UDP-N-acetylmuramoyl-L-alanyl-D-glutamyl-6-carboxy-L-lysyl-D-alanyl-D-alanine + ADP + phosphate ⇌ UDP-N-acetylmuramoyl-L-alanyl-D-gamma-glutamyl-meso-2,6-diaminoheptanedioate(4-) + ATP + D-alanyl-D-alanine in the intracellular. UDP-N-acetylmuramoyl-L-alanyl-D-glutamyl-meso-2,6-diaminoheptanedioate:D-alanyl-D-alanine ligase(ADP-forming) (EC 6.3.2.10, 6.3.2.15), encoded by GTNG_0199 or MetaCyc_GIXT_231_MONOMER.
- H2O + but-1-ene-1,2,4-tricarboxylate ⇌ (2R)-homocitrate in the intracellular. 2-Hydroxybutane-1,2,4-tricarboxylate hydro-lyase (EC 4.2.1.114, 4.2.1.36, 4.2.1.79), encoded by GTNG_1206.

Genes: GTNG_1130, GTNG_3114, MetaCyc_GIXT_1200_MONOMER, MetaCyc_GIXT_3210_MONOMER, GTNG_1129, MetaCyc_GIXT_1199_MONOMER, GTNG_2268, GTNG_2914, MetaCyc_GIXT_2346_MONOMER, MetaCyc_GIXT_3009_MONOMER, GTNG_0347, GTNG_0199, MetaCyc_GIXT_231_MONOMER, GTNG_1131, GTNG_1861, GTNG_2990, MetaCyc_GIXT_1201_MONOMER, MetaCyc_GIXT_3085_MONOMER, GTNG_2119, GTNG_0911, GTNG_0897, GTNG_0912, MetaCyc_GIXT_984_MONOMER, GTNG_0290, GTNG_2735, MetaCyc_GIXT_339_MONOMER, GTNG_2907, MetaCyc_GIXT_3002_MONOMER, GTNG_2231, MetaCyc_GIXT_2309_MONOMER, GTNG_0980, MetaCyc_GIXT_1052_MONOMER, GTNG_1206, GTNG_3388, MetaCyc_GIXT_744_MONOMER